# Glycerophospholipid metabolism - Halomicrobium mukohataei JP60
KEGG pathway halz00564
Organism: Halomicrobium mukohataei JP60 (Prokaryotes > Archaea > Methanobacteriota > Halomicrobium)
Genes are placed on KEGG's reference pathway by orthology. The organism may not use every step.
Class: Metabolism > Lipid metabolism

Reactions
sn-Glycero-3-phosphocholine => sn-Glycerol 3-phosphate + Choline. sn-Glycero-3-phosphocholine + H2O <=> Choline + sn-Glycerol 3-phosphate (R01030, EC 3.1.4.46). Catalysed by glycerophosphoryl diester phosphodiesterase: E5139_04925.
Glycerone phosphate => sn-Glycerol 1-phosphate. sn-Glycerol 1-phosphate + NAD+ <=> Glycerone phosphate + NADH + H+ (R05679, EC 1.1.1.261). Catalysed by glycerol-1-phosphate dehydrogenase [NAD(P)+]: E5139_02930.
sn-Glycerol 1-phosphate => 3-(O-Geranylgeranyl)-sn-glycerol 1-phosphate. Geranylgeranyl diphosphate + sn-Glycerol 1-phosphate <=> Diphosphate + 3-(O-Geranylgeranyl)-sn-glycerol 1-phosphate (R04158, EC 2.5.1.41). Catalysed by phosphoglycerol geranylgeranyltransferase: E5139_02350, E5139_04750.
2,3-Bis-(O-geranylgeranyl)-sn-glycerol 1-phosphate => CDP-2,3-bis-(O-geranylgeranyl)-sn-glycerol. CTP + 2,3-Bis-(O-geranylgeranyl)-sn-glycerol 1-phosphate <=> Diphosphate + CDP-2,3-bis-(O-geranylgeranyl)-sn-glycerol (R08966, EC 2.7.7.67). Catalysed by CDP-2,3-bis-(O-geranylgeranyl)-sn-glycerol synthase: E5139_08705.
CDP-2,3-bis-(O-geranylgeranyl)-sn-glycerol => 2,3-Bis-(O-geranylgeranyl)-sn-glycero-1-phospho-L-serine. CDP-2,3-bis-(O-geranylgeranyl)-sn-glycerol + L-Serine <=> CMP + 2,3-Bis-(O-geranylgeranyl)-sn-glycero-1-phospho-L-serine (R10255, EC 2.7.8.38). Catalysed by archaetidylserine synthase: E5139_15090.
2,3-Bis-(O-geranylgeranyl)-sn-glycerol 1-phosphate => 2,3-Bis-(O-phytanyl)-sn-glycerol 1-phosphate. 2,3-Bis-(O-phytanyl)-sn-glycerol 1-phosphate + 8 NAD+ <=> 2,3-Bis-(O-geranylgeranyl)-sn-glycerol 1-phosphate + 8 NADH + 8 H+ (R10325, EC 1.3.1.101). Catalysed by digeranylgeranylglycerophospholipid reductase: E5139_02700, E5139_02875, E5139_12890, E5139_14170.
2,3-Bis-(O-geranylgeranyl)-sn-glycerol 1-phosphate => 2,3-Bis-(O-phytanyl)-sn-glycerol 1-phosphate. 2,3-Bis-(O-phytanyl)-sn-glycerol 1-phosphate + 8 NADP+ <=> 2,3-Bis-(O-geranylgeranyl)-sn-glycerol 1-phosphate + 8 NADPH + 8 H+ (R10326, EC 1.3.1.101). Catalysed by digeranylgeranylglycerophospholipid reductase: E5139_02700, E5139_02875, E5139_12890, E5139_14170.
2,3-Bis-(O-geranylgeranyl)-sn-glycerol 1-phosphate => 2,3-Bis-(O-phytanyl)-sn-glycerol 1-phosphate. 2,3-Bis-(O-phytanyl)-sn-glycerol 1-phosphate + Acceptor <=> 2,3-Bis-(O-geranylgeranyl)-sn-glycerol 1-phosphate + Reduced acceptor (R10331, EC 1.3.7.11). Catalysed by digeranylgeranylglycerophospholipid reductase: E5139_02700, E5139_02875, E5139_12890, E5139_14170.
Glycerone phosphate => sn-Glycerol 1-phosphate. sn-Glycerol 1-phosphate + NADP+ <=> Glycerone phosphate + NADPH + H+ (R05680, EC 1.1.1.261). Catalysed by glycerol-1-phosphate dehydrogenase [NAD(P)+]: E5139_02930.
sn-Glycerol 3-phosphate <=> Glycerone phosphate. sn-Glycerol 3-phosphate + FAD <=> Glycerone phosphate + FADH2 (R00848, EC 1.1.5.3). Catalysed by glycerol-3-phosphate dehydrogenase: E5139_00130, glpA (E5139_15720); glycerol-3-phosphate dehydrogenase subunit B: glpB (E5139_15725); glycerol-3-phosphate dehydrogenase subunit C: E5139_15730.
sn-Glycero-3-phosphoethanolamine => Ethanolamine + sn-Glycerol 3-phosphate. sn-Glycero-3-phosphoethanolamine + H2O <=> Ethanolamine + sn-Glycerol 3-phosphate (R01470, EC 3.1.4.46). Catalysed by glycerophosphoryl diester phosphodiesterase: E5139_04925.
